De Novo Triacylglycerol Biosynthesis TG(22:1(13Z)/18:2(9Z,12Z)/24:1(15Z)) (PW157801)

Organism: Bos taurus
Category: Metabolic
Propagated by homology from PW024485

Summary:
A triglyceride (TG, triacylglycerol, TAG, or triacylglyceride) is an ester derived from glycerol and three fatty acids. Triglycerides are the main constituents of body fat in humans and other animals, as well as vegetable fat. They are also present in the blood to enable the bidirectional transference of adipose fat and blood glucose from the liver, and are a major component of human skin oils. (Wikipedia) De novo biosynthesis of triglycerides is also known as the phosphatidic acid pathway, and it is mainly associated with the liver and adipose tissue. All membrane-localized enzymes are coloured dark green in the image. First, dihydroxyacetone phosphate (or glycerone phosphate) from glycolysis is used by the cytosolic enzyme glycerol-3-phosphate dehydrogenase [NAD(+)] to synthesize sn-glycerol 3-phosphate. Second, the mitochondrial outer membrane enzyme glycerol-3-phosphate acyltransferase esterifies an acyl-group to the sn-1 position of sn-glycerol 3-phosphate to form 1-acyl-sn-glycerol 3-phosphate (lysophosphatidic acid or LPA). The next three steps are localized to the endoplasmic reticulum membrane. The enzyme 1-acyl-sn-glycerol-3-phosphate acyltransferase converts LPA into phosphatidic acid (1,2-diacyl-sn-glycerol 3-phosphate) by esterifying an acyl-group to the sn-2 position of the glycerol backbone. Next, magnesium-dependent phosphatidate phosphatase catalyzes the conversion of phosphatidic acid into diacylglycerol. Last, the enzyme diacylglycerol O-acyltransferase synthesizes triacylglycerol from diacylglycerol and a fatty acyl-CoA.

Reactions among these elements:
1. Dihydroxyacetone phosphate + NADH => Glycerol 3-phosphate + NAD; enzyme: Glycerol-3-phosphate dehydrogenase [NAD(+)], cytoplasmic (GPD1)
2. Erucoyl-CoA + Glycerol 3-phosphate => Coenzyme A + LysoPA(22:1(13Z)/0:0); enzyme: Glycerol-3-phosphate acyltransferase (GNPAT)
3. LysoPA(22:1(13Z)/0:0) + Linoleoyl-CoA => Coenzyme A + PA(22:1(13Z)/18:2(9Z,12Z)); enzyme: 1-Acyl-sn-glycerol-3-phosphate acyltransferase
4. PA(22:1(13Z)/18:2(9Z,12Z)) + Water => DG(22:1(13Z)/18:2(9Z,12Z)/0:0) + Phosphate; enzyme: Phosphatidate phosphatase
5. DG(22:1(13Z)/18:2(9Z,12Z)/0:0) + Nervonoyl-CoA => TG(22:1(13Z)/18:2(9Z,12Z)/24:1(15Z)) + Coenzyme A; enzyme: Diacylglycerol O-acyltransferase

Proteins:
Glycerol-3-phosphate dehydrogenase [NAD(+)], cytoplasmic (GPD1, Q5EA88)

Metabolites:
Coenzyme A; DG(22:1(13Z)/18:2(9Z,12Z)/0:0); Dihydroxyacetone phosphate; Erucoyl-CoA; Glycerol 3-phosphate; Hydrogen Ion; Linoleoyl-CoA; LysoPA(22:1(13Z)/0:0); NAD; NADH; Nervonoyl-CoA; PA(22:1(13Z)/18:2(9Z,12Z)); Phosphate; TG(22:1(13Z)/18:2(9Z,12Z)/24:1(15Z)); Water